De Novo Triacylglycerol Biosynthesis TG(16:1(9Z)/24:1(15Z)/22:5(4Z,7Z,10Z,13Z,16Z)) (SMP0154567, PW156236)

Organism: Bos taurus
Category: Metabolite Pathway / Metabolic
Propagated by homology from SMP0021434

Description
A triglyceride (TG, triacylglycerol, TAG, or triacylglyceride) is an ester derived from glycerol and three fatty acids. Triglycerides are the main constituents of body fat in humans and other animals, as well as vegetable fat. They are also present in the blood to enable the bidirectional transference of adipose fat and blood glucose from the liver, and are a major component of human skin oils. (Wikipedia) De novo biosynthesis of triglycerides is also known as the phosphatidic acid pathway, and it is mainly associated with the liver and adipose tissue. All membrane-localized enzymes are coloured dark green in the image. First, dihydroxyacetone phosphate (or glycerone phosphate) from glycolysis is used by the cytosolic enzyme glycerol-3-phosphate dehydrogenase [NAD(+)] to synthesize sn-glycerol 3-phosphate. Second, the mitochondrial outer membrane enzyme glycerol-3-phosphate acyltransferase esterifies an acyl-group to the sn-1 position of sn-glycerol 3-phosphate to form 1-acyl-sn-glycerol 3-phosphate (lysophosphatidic acid or LPA). The next three steps are localized to the endoplasmic reticulum membrane. The enzyme 1-acyl-sn-glycerol-3-phosphate acyltransferase converts LPA into phosphatidic acid (1,2-diacyl-sn-glycerol 3-phosphate) by esterifying an acyl-group to the sn-2 position of the glycerol backbone. Next, magnesium-dependent phosphatidate phosphatase catalyzes the conversion of phosphatidic acid into diacylglycerol. Last, the enzyme diacylglycerol O-acyltransferase synthesizes triacylglycerol from diacylglycerol and a fatty acyl-CoA.

Proteins
Glycerol-3-phosphate dehydrogenase [NAD(+)], cytoplasmic (GPD1, Q5EA88)

Metabolites
Coenzyme A; DG(16:1(9Z)/24:1(15Z)/0:0); Dihydroxyacetone phosphate; Glycerol 3-phosphate; Hydrogen Ion; LysoPA(16:1(9Z)/0:0); NAD; NADH; Nervonoyl-CoA; Osbondoyl-CoA; PA(16:1(9Z)/24:1(15Z)); Palmitoleyl-CoA; Phosphate; TG(16:1(9Z)/24:1(15Z)/22:5(4Z,7Z,10Z,13Z,16Z)); Water

Reactions among these elements
1. Dihydroxyacetone phosphate + NADH => Glycerol 3-phosphate + NAD; catalyst: Glycerol-3-phosphate dehydrogenase [NAD(+)], cytoplasmic (GPD1)
2. Palmitoleyl-CoA + Glycerol 3-phosphate => Coenzyme A + LysoPA(16:1(9Z)/0:0); catalyst: Glycerol-3-phosphate acyltransferase (GNPAT), glycerol-3-phosphate acyltransferase
3. LysoPA(16:1(9Z)/0:0) + Nervonoyl-CoA => Coenzyme A + PA(16:1(9Z)/24:1(15Z)); catalyst: 1-Acyl-sn-glycerol-3-phosphate acyltransferase (AGPAT1)
4. PA(16:1(9Z)/24:1(15Z)) + Water => DG(16:1(9Z)/24:1(15Z)/0:0) + Phosphate; catalyst: Phosphatidate phosphatase
5. DG(16:1(9Z)/24:1(15Z)/0:0) + Osbondoyl-CoA => TG(16:1(9Z)/24:1(15Z)/22:5(4Z,7Z,10Z,13Z,16Z)) + Coenzyme A; catalyst: Diacylglycerol O-acyltransferase

References
PMID 16305752, PMID 16276094, PMID 11860120, PMID 19393038, PMID 11827942, PMID 12077321